One subsystem of DF (cumbof/muODE), a genome-scale metabolic model of an organism or community that the file does not name: 4 reactions and 2 genes.

1. BAIAEUBSP-RXN, EC 1.1.1.395
   NAD + Choloyl-CoA <=> 2 H+ + NADH + 3-dehydrocholoyl-CoA  (cytosol)
   Genes: CP102279_1_1039

2. rxn43871_c0, EC 1.3.1.114
   H+ + NADH + 12-alpha-hydroxy-3 oxochol-4-enoate => NAD + (5beta,12alpha)-12-hydroxy-3-oxocholan-24-oate  (cytosol)
   Genes: CP102279_1_1482

3. 3-hydroxy bile acid-CoA-ester 3-dehydrogenase, EC 1.1.1.395
   NAD + Chenodeoxycholoyl-CoA <=> 2 H+ + NADH + 3-dehydrochenodeoxycholoyl-CoA  (cytosol)
   Genes: CP102279_1_1039

4. 3-dehydro-bile acid Δ4,6-reductase, EC 1.3.1.114
   H+ + NADH + 3-oxochol-4-en-24-oate-c0 => NAD + 3-Oxo-5beta-cholanate  (cytosol)
   Genes: CP102279_1_1482

Genes: CP102279_1_1039, CP102279_1_1482

Subsystem: bile acid 7alpha-dehydroxylation